Cardiolipin Biosynthesis CL(10:0/13:0/13:0/i-21:0) (SMP0176986, PW178678)

Organism: Homo sapiens
Category: Metabolite Pathway / Metabolic

Summary
Cardiolipin (CL) is an important component of the inner mitochondrial membrane where it constitutes about 20% of the total lipid composition. It is essential for the optimal function of numerous enzymes that are involved in mitochondrial energy metabolism (Wikipedia). Cardiolipin biosynthesis occurs mainly in the mitochondria, but there also exists an alternative synthesis route for CDP-diacylglycerol that takes place in the endoplasmic reticulum. This second route may supplement this pathway. All membrane-localized enzymes are coloured dark green in the image. First, dihydroxyacetone phosphate (or glycerone phosphate) from glycolysis is used by the cytosolic enzyme glycerol-3-phosphate dehydrogenase [NAD(+)] to synthesize sn-glycerol 3-phosphate. Second, the mitochondrial outer membrane enzyme glycerol-3-phosphate acyltransferase esterifies an acyl-group to the sn-1 position of sn-glycerol 3-phosphate to form 1-acyl-sn-glycerol 3-phosphate (lysophosphatidic acid or LPA). Third, the enzyme 1-acyl-sn-glycerol-3-phosphate acyltransferase converts LPA into phosphatidic acid (PA or 1,2-diacyl-sn-glycerol 3-phosphate) by esterifying an acyl-group to the sn-2 position of the glycerol backbone. PA is then transferred to the inner mitochondrial membrane to continue cardiolipin synthesis. Fourth, magnesium-dependent phosphatidate cytidylyltransferase catalyzes the conversion of PA into CDP-diacylglycerol. Fifth, CDP-diacylglycerol--glycerol-3-phosphate 3-phosphatidyltransferase synthesizes phosphatidylglycerophosphate (PGP). Sixth, phosphatidylglycerophosphatase and protein-tyrosine phosphatase dephosphorylates PGP to form phosphatidylglycerol (PG). Last, cardiolipin synthase catalyzes the synthesis of cardiolipin by transferring a phosphatidyl group from a second CDP-diacylglycerol to PG. It requires a divalent metal cation cofactor.

Reactions among these elements
1. Dihydroxyacetone phosphate + NADH => Glycerol 3-phosphate + NAD; catalysed by Glycerol-3-phosphate dehydrogenase [NAD(+)], cytoplasmic (GPD1)
2. Decanoyl-CoA + Glycerol 3-phosphate => Coenzyme A + LysoPA(10:0/0:0); catalysed by Glycerol-3-phosphate acyltransferase (GPAM), glycerol-3-phosphate acyltransferase
3. LysoPA(10:0/0:0) + Tridecanoyl-CoA => Coenzyme A + PA(10:0/13:0); catalysed by 1-Acyl-sn-glycerol-3-phosphate acyltransferase epsilon

Proteins
Glycerol-3-phosphate dehydrogenase [NAD(+)], cytoplasmic (GPD1, P21695); 1-Acyl-sn-glycerol-3-phosphate acyltransferase epsilon (AGPAT5, Q9NUQ2); Phosphatidate cytidylyltransferase 2 (CDS2, O95674); CDP-diacylglycerol--glycerol-3-phosphate 3-phosphatidyltransferase, mitochondrial (PGS1, Q32NB8); Phosphatidylglycerophosphatase and protein-tyrosine phosphatase 1 (PTPMT1, Q8WUK0); Cardiolipin synthase (CRLS1, Q9UJA2); Glycerol-3-phosphate acyltransferase

Genes in the diagram
GPAM

Metabolites
Coenzyme A; Cytidine monophosphate; Cytidine triphosphate; Decanoyl-CoA; Dihydroxyacetone phosphate; Glycerol 3-phosphate; Hydrogen Ion; LysoPA(10:0/0:0); NAD; NADH; PA(10:0/13:0); PG(16:0/16:0); Phosphate; Pyrophosphate; Tridecanoyl-CoA; Water

References
PMID 16678169, PMID 21173190, PMID 22409430, PMID 18238778, PMID 16460752, PMID 24549054, PMID 7772607, PMID 14702039, PMID 17974005